Oxidative Phosphorylation in an organism or community that the file does not name
Subsystem of bin74.mdl (vicru93/Community-scale-metabolic-modelling-in-AD), a genome-scale metabolic model of an organism or community that the file does not name. It holds 3 reactions and 4 genes.
The model file names no subsystems; reactions are grouped by the subsystem or pathway that their identifiers have in BiGG, VMH, KEGG or MetaCyc, so a group may be only a fragment of its pathway.

1. NADH dehydrogenase (menaquinone-8 & 0 protons) (rxn08971_c0), EC 1.6.5.3
   NADH + H+ + Menaquinone 8 → NAD + Menaquinol 8  (cytosol)
   Genes: bin74.fa_assembly.RAST.CDS.3276_mRNA and bin74.fa_assembly.RAST.CDS.3276

2. quinone reductase (rxn08976_c0), EC 1.6.5.3, 1.6.5.2
   NADH + H+ + 2-Demethylmenaquinone 8 → NAD + 2-Demethylmenaquinol 8  (cytosol)
   Genes: bin74.fa_assembly.RAST.CDS.3276_mRNA and bin74.fa_assembly.RAST.CDS.3276

3. polyphosphate kinase (rxn00104_c0), EC 2.7.4.1
   ATP + PPi + H+ ⇌ ADP + Triphosphate  (cytosol)
   Genes: bin74.fa_assembly.RAST.CDS.307 and bin74.fa_assembly.RAST.CDS.307_mRNA

Genes: bin74.fa_assembly.RAST.CDS.3276_mRNA, bin74.fa_assembly.RAST.CDS.3276, bin74.fa_assembly.RAST.CDS.307, bin74.fa_assembly.RAST.CDS.307_mRNA